AGORA2 Helicobacter pylori Hp A 6: Glutamate metabolism
Organism: Helicobacter pylori Hp A 6
7 reactions and 8 genes.
Reactions are grouped by the subsystem they have in other AGORA2 strains.

1. glutamate racemase (GLUR), EC 5.1.1.3
   D-Glutamate <=> L-glutamate  (cytoplasm)
   Genes: 992052.3.585.peg
   MetaNetX MNXR31606

2. ATP:L-glutamate 1-phosphotransferase (G1PT)
   ATP + L-glutamate + H+ <=> ADP + L-Glutamyl 1-phosphate  (cytoplasm)
   Genes: DV51_RS09285 or WP_000879974.1

3. Glutamine Synthetase (GLNS), EC 6.3.1.2
   ATP + L-glutamate + Ammonium => ADP + L-glutamine + H+ + phosphate  (cytoplasm)
   Genes: 992052.3.548_18.peg
   Rhea 16172; KEGG R00253; MetaNetX MNXR100024

4. Glutamate Decarboxylase (GLUDC), EC 4.1.1.15
   L-glutamate + H+ => 4-Aminobutanoate + CO2  (cytoplasm)
   Genes: DV51_RS04800 or WP_001158584.1
   Rhea 17788; KEGG R00261; MetaNetX MNXR95942

5. glutamate dehydrogenase (NADP) (GLUDy), EC 1.4.1.4
   L-glutamate + H2O + NADP+ <=> 2-Oxoglutarate + H+ + NADPH + Ammonium  (cytoplasm)
   Genes: 992052.3.442_8.peg
   MetaNetX MNXR82980

6. 1-pyrroline-5-carboxylate dehydrogenase (P5CD), EC 1.5.1.12
   1-Pyrroline-5-carboxylate + 2 H2O + NAD+ => L-glutamate + H+ + NADH  (cytoplasm)
   Genes: DV51_RS03005
   MetaNetX MNXR69619

7. 1-pyrroline-5-carboxylate dehydrogenase (PUTA3), EC 1.5.1.12
   L-Glutamate 5-semialdehyde + H2O + NAD+ => L-glutamate + 2 H+ + NADH  (cytoplasm)
   Genes: DV51_RS03005
   MetaNetX MNXR32297

Genes: DV51_RS09285, WP_000879974.1, 992052.3.548_18.peg, DV51_RS04800, WP_001158584.1, 992052.3.442_8.peg, 992052.3.585.peg, DV51_RS03005